Organism: Bos taurus
Category: Metabolic

Summary:
A triglyceride (TG, triacylglycerol, TAG, or triacylglyceride) is an ester derived from glycerol and three fatty acids. Triglycerides are the main constituents of body fat in humans and other animals, as well as vegetable fat. They are also present in the blood to enable the bidirectional transference of adipose fat and blood glucose from the liver, and are a major component of human skin oils (Wikipedia). De novo biosynthesis of triglycerides is also known as the phosphatidic acid pathway, and it is mainly associated with the liver and adipose tissue. All membrane-localized enzymes are coloured dark green in the image. First, dihydroxyacetone phosphate (or glycerone phosphate) from glycolysis is used by the cytosolic enzyme glycerol-3-phosphate dehydrogenase [NAD(+)] to synthesize sn-glycerol 3-phosphate. Second, the mitochondrial outer membrane enzyme glycerol-3-phosphate acyltransferase esterifies an acyl-group to the sn-1 position of sn-glycerol 3-phosphate to form 1-acyl-sn-glycerol 3-phosphate (lysophosphatidic acid or LPA). The next three steps are localized to the endoplasmic reticulum membrane. The enzyme 1-acyl-sn-glycerol-3-phosphate acyltransferase converts LPA into phosphatidic acid (1,2-diacyl-sn-glycerol 3-phosphate) by esterifying an acyl-group to the sn-2 position of the glycerol backbone. Next, magnesium-dependent phosphatidate phosphatase catalyzes the conversion of phosphatidic acid into diacylglycerol. Last, the enzyme diacylglycerol O-acyltransferase synthesizes triacylglycerol from diacylglycerol and a fatty acyl-CoA.

Reactions:
1. NADH + Dihydroxyacetone phosphate + Hydrogen Ion => NAD + Glycerol 3-phosphate; catalysed by Glycerol-3-phosphate dehydrogenase [NAD(+)], cytoplasmic (GPD1)
2. Isononadecanoyl-CoA + Glycerol 3-phosphate => Coenzyme A + LPA(i-19:0/0:0); catalysed by Dihydroxyacetone phosphate acyltransferase (GNPAT)
3. Transport: LPA(i-19:0/0:0) [Mitochondrial Outer Membrane] => LPA(i-19:0/0:0) [Endoplasmic Reticulum Membrane]
4. LPA(i-19:0/0:0) + Isoheneicosanoyl-CoA => Coenzyme A + PA(i-19:0/i-21:0); catalysed by 1-acyl-sn-glycerol-3-phosphate acyltransferase alpha (AGPAT1)
5. PA(i-19:0/i-21:0) + Water => DG(i-19:0/i-21:0/0:0) + Phosphate; catalysed by Lipin 1 (LPIN1)
6. DG(i-19:0/i-21:0/0:0) + Isooctadecanoyl-CoA => TG(i-19:0/i-21:0/i-18:0) + Coenzyme A; catalysed by Diacylglycerol O-acyltransferase 1 (DGAT1)

Linked pathways:
Glycolysis via Dihydroxyacetone phosphate

Proteins:
Glycerol-3-phosphate dehydrogenase [NAD(+)], cytoplasmic (GPD1, Q5EA88); Dihydroxyacetone phosphate acyltransferase (GNPAT, A4IF87); Lipin 1 (LPIN1, E1BPE8); Diacylglycerol O-acyltransferase 1 (DGAT1, Q8MK44); 1-acyl-sn-glycerol-3-phosphate acyltransferase alpha (AGPAT1, Q95JH2)

Metabolites:
Coenzyme A; DG(i-19:0/i-21:0/0:0); Dihydroxyacetone phosphate; Glycerol 3-phosphate; Hydrogen Ion; Isoheneicosanoyl-CoA; Isononadecanoyl-CoA; Isooctadecanoyl-CoA; LPA(i-19:0/0:0); NAD; NADH; PA(i-19:0/i-21:0); Phosphate; TG(i-19:0/i-21:0/i-18:0); Water

Pathway: De Novo Triacylglycerol Biosynthesis TG(i-19:0/i-21:0/i-18:0) (SMP0110968, PW112011)